SRR9206446.asm1 (Gibbons-Lab/2021_microbiome_course_data): Murein Recycling
Organism: an organism or community that the file does not name
34 reactions and 17 genes.
The model file names no subsystems; reactions are grouped by the subsystem or pathway that their identifiers have in BiGG, VMH, KEGG or MetaCyc, so a group may be only a fragment of its pathway.

- D-Alanyl-D-alanine + H2O -> 2 D-Alanine in the cytosol. D-alanine-D-alanine dipeptidase (EC 3.4.13.22), encoded by k141_112_39.
- L-alanine-D-glutamate <-> L-alanine-L-glutamate in the cytosol. L-alanyl-gamma-glutamate epimerase (EC 5.1.1.20), no gene assigned.
- L-alanine-L-glutamate + H2O -> L-Alanine + L-Glutamate in the cytosol. L-alanyl-gamma-L-glutamate peptidase (EC 3.4.13.18), encoded by k141_111_98 or k141_15_41.
- H2O + Two disacharide linked murein units, pentapeptide crosslinked tetrapeptide (A2pm->D-ala) (middle of chain) -> Two linked disacharide pentapeptide and tetrapeptide murein units (uncrosslinked, middle of chain) in the periplasm. Murein D,D-endopeptidase (murein5px4p) (periplasm), encoded by k141_111_118 or k141_115_73 or k141_123_34.
- H2O + Three disacharide linked murein units (tetrapeptide crosslinked tetrapeptide (A2pm->D-ala) & tetrapeptide corsslinked tetrapeptide (A2pm->D-ala)) (middle of chain) -> Three disacharide linked murein units (tetrapeptide crosslinked tetrapeptide (A2pm->D-ala), one uncrosslinked tetrapaptide) (middle of chain) in the periplasm. Murein D,D-endopeptidase (murein4px4px4p) (periplasm), encoded by k141_111_118 or k141_115_73 or k141_123_34.
- Three disacharide linked murein units (tetrapeptide crosslinked tetrapeptide (A2pm->D-ala), one uncrosslinked tetrapaptide) (middle of chain) -> N-Acetyl-D-glucosamine(anhydrous)N-Acetylmuramyl-tetrapeptide + Two disacharide linked murein units, tetrapeptide corsslinked tetrapeptide (A2pm->D-ala) (middle of chain) in the periplasm. Murein lytic transglycosylase (murein4px4p4p) (periplasm), encoded by k141_111_115 or k141_127_27 or k141_61_81.
- N-Acetyl-D-glucosamine(anhydrous)N-Acetylmuramyl-tetrapeptide + H2O -> L-alanine-D-glutamate-meso-2,6-diaminoheptanedioate-D-alanine + N-Acetyl-D-glucosamine(anhydrous)N-Acetylmuramic acid in the periplasm. N-Acetyl-D-glucosamine(anhydrous)N-Acetylmuramyl-tetrapeptide amidase (periplasm), encoded by k141_33_216.
- L-alanine-D-glutamate-meso-2,6-diaminoheptanedioate-D-alanine + H2O -> L-alanine-D-glutamate-meso-2,6-diaminoheptanedioate + D-Alanine in the periplasm. Tetrapeptide L,D-carboxypeptidase (periplasm), encoded by k141_123_34.
- N-Acetyl-D-glucosamine(anhydrous)N-Acetylmuramic acid [periplasm] + H+ [periplasm] -> N-Acetyl-D-glucosamine(anhydrous)N-Acetylmuramic acid [cytosol] + H+ [cytosol]. GlcNAc-anhMurNAc transport in via proton symport (periplasm), encoded by k141_38_79.
- N-Acetyl-D-glucosamine(anhydrous)N-Acetylmuramic acid + H2O -> N-Acetyl-D-glucosamine + 1,6-anhydrous-N-Acetylmuramate in the cytosol. N-Acetyl-D-glucosamine(anhydrous)N-Acetylmuramyl beta -1,4-N-acetylglucosaminidase, encoded by k141_129_115 or k141_97_18.
- N-Acetyl-D-glucosamine + ATP -> N-Acetyl-D-glucosamine 6-phosphate + ADP + H+ in the cytosol. N-acetylglucosamine kinase (EC 2.7.1.59), no gene assigned.
- 1,6-anhydrous-N-Acetylmuramate + ATP + H2O -> N-acetylmuramate 6-phosphate + ADP + H+ in the cytosol. 1,6-anhydrous-N-Acetylmuramate kinase, no gene assigned.
- N-Acetyl-D-glucosamine(anhydrous)N-Acetylmuramyl-tetrapeptide + H2O -> D-Alanine + N-Acetyl-D-glucosamine(anhydrous)N-Acetylmuramyl-tripeptide in the periplasm. N-Acetyl-D-glucosamine(anhydrous)N-Acetylmuramyl-tetrapeptide L,D-carboxypeptidase (periplasmic), encoded by k141_123_34.
- N-Acetyl-D-glucosamine(anhydrous)N-Acetylmuramyl-tripeptide + H2O -> L-alanine-D-glutamate-meso-2,6-diaminoheptanedioate + N-Acetyl-D-glucosamine(anhydrous)N-Acetylmuramic acid in the periplasm. N-Acetyl-D-glucosamine(anhydrous)N-Acetylmuramyl-tripeptide amidase (periplasm), encoded by k141_33_216.
- N-Acetyl-D-glucosamine(anhydrous)N-Acetylmuramyl-tripeptide [periplasm] + H+ [periplasm] -> N-Acetyl-D-glucosamine(anhydrous)N-Acetylmuramyl-tripeptide [cytosol] + H+ [cytosol]. GlcNAc-anhMurNAc tripeptide transport in via proton symport (periplasm), encoded by k141_38_79.
- N-Acetyl-D-glucosamine(anhydrous)N-Acetylmuramyl-tripeptide + H2O -> L-alanine-D-glutamate-meso-2,6-diaminoheptanedioate + N-Acetyl-D-glucosamine(anhydrous)N-Acetylmuramic acid in the cytosol. N-Acetyl-D-glucosamine(anhydrous)N-Acetylmuramyl-tripeptide amidase, encoded by k141_33_216.
- L-alanine-D-glutamate-meso-2,6-diaminoheptanedioate + ATP + UDP-N-acetylmuramate -> ADP + H+ + Phosphate + UDP-N-acetylmuramoyl-L-alanyl-D-gamma-glutamyl-meso-2,6-diaminopimelate in the cytosol. UDP-N-acetylmuramate:L-alanyl-gamma-D-glutamyl-meso-diaminopimelate ligase, encoded by k141_57_27.
- N-Acetyl-D-glucosamine(anhydrous)N-Acetylmuramyl-tripeptide + H2O -> N-Acetyl-D-glucosamine + 1,6-anhydrous-N-Acetylmuramyl-tripeptide in the cytosol. N-Acetyl-D-glucosamine(anhydrous)N-Acetylmuramyl-tripeptide beta -1,4-N-acetylglucosaminidase, encoded by k141_129_115 or k141_97_18.
- 1,6-anhydrous-N-Acetylmuramyl-tripeptide + H2O -> L-alanine-D-glutamate-meso-2,6-diaminoheptanedioate + 1,6-anhydrous-N-Acetylmuramate in the cytosol. Anhydrous-N-Acetylmuramyl-tripeptide amidase, encoded by k141_33_216.
- N-Acetyl-D-glucosamine(anhydrous)N-Acetylmuramyl-tetrapeptide [periplasm] + H+ [periplasm] -> N-Acetyl-D-glucosamine(anhydrous)N-Acetylmuramyl-tetrapeptide [cytosol] + H+ [cytosol]. GlcNAc-anhMurNAc tetrapeptide transport in via proton symport (periplasm), encoded by k141_38_79.
- N-Acetyl-D-glucosamine(anhydrous)N-Acetylmuramyl-tetrapeptide + H2O -> L-alanine-D-glutamate-meso-2,6-diaminoheptanedioate-D-alanine + N-Acetyl-D-glucosamine(anhydrous)N-Acetylmuramic acid in the cytosol. N-Acetyl-D-glucosamine(anhydrous)N-Acetylmuramyl-tetrapeptide amidase, encoded by k141_33_216.
- L-alanine-D-glutamate-meso-2,6-diaminoheptanedioate-D-alanine + H2O -> L-alanine-D-glutamate-meso-2,6-diaminoheptanedioate + D-Alanine in the cytosol. Tetrapeptide L,D-carboxypeptidase, encoded by k141_18_36.
- L-alanine-D-glutamate-meso-2,6-diaminoheptanedioate-D-alanine + ATP + UDP-N-acetylmuramate -> ADP + H+ + Phosphate + UDP-N-acetylmuramoyl-L-alanyl-D-gamma-glutamyl-meso-2,6-diaminopimelate-D-alanine in the cytosol. UDP-N-acetylmuramate:L-alanyl-gamma-D-glutamyl-meso-diaminopimelate-D-alanine ligase, encoded by k141_57_27.
- H2O + UDP-N-acetylmuramoyl-L-alanyl-D-gamma-glutamyl-meso-2,6-diaminopimelate-D-alanine -> D-Alanine + UDP-N-acetylmuramoyl-L-alanyl-D-gamma-glutamyl-meso-2,6-diaminopimelate in the cytosol. UDP-N-acetylmuramoyl-L-alanyl-D-gamma-glutamyl-meso-2,6-diaminopimelate-D-alanine L,D-carboxypeptidase, encoded by k141_18_36.
- N-Acetyl-D-glucosamine(anhydrous)N-Acetylmuramyl-tetrapeptide + H2O -> D-Alanine + N-Acetyl-D-glucosamine(anhydrous)N-Acetylmuramyl-tripeptide in the cytosol. N-Acetyl-D-glucosamine(anhydrous)N-Acetylmuramyl-tetrapeptide L,D-carboxypeptidase, encoded by k141_18_36.
- N-Acetyl-D-glucosamine(anhydrous)N-Acetylmuramyl-tetrapeptide + H2O -> N-Acetyl-D-glucosamine + 1,6-anhydrous-N-Acetylmuramyl-tetrapeptide in the cytosol. N-Acetyl-D-glucosamine(anhydrous)N-Acetylmuramyl-tetrapeptide beta -1,4-N-acetylglucosaminidase, encoded by k141_129_115 or k141_97_18.
- 1,6-anhydrous-N-Acetylmuramyl-tetrapeptide + H2O -> L-alanine-D-glutamate-meso-2,6-diaminoheptanedioate-D-alanine + 1,6-anhydrous-N-Acetylmuramate in the cytosol. Anhydrous-N-Acetylmuramyl-tetrapeptide amidase, encoded by k141_33_216.
- 1,6-anhydrous-N-Acetylmuramyl-tetrapeptide + H2O -> D-Alanine + 1,6-anhydrous-N-Acetylmuramyl-tripeptide in the cytosol. Anhydrous-N-Acetylmuramyl-tetrapeptide L,D-carboxypeptidase, encoded by k141_18_36.
- H2O + Two disacharide linked murein units, tetrapeptide corsslinked tetrapeptide (A2pm->D-ala) (middle of chain) -> Two linked disacharide tetrapeptide murein units (uncrosslinked, middle of chain) in the periplasm. Murein D,D-endopeptidase (murein4px4p) (periplasm), encoded by k141_111_118 or k141_115_73 or k141_123_34.
- Two linked disacharide tetrapeptide murein units (uncrosslinked, middle of chain) -> 2 N-Acetyl-D-glucosamine(anhydrous)N-Acetylmuramyl-tetrapeptide in the periplasm. Murein lytic transglycosylase (murein4p4p) (periplasm), encoded by k141_111_115 or k141_127_27 or k141_61_81.
- H2O + Two disacharide linked murein units, tripeptide crosslinked tripeptide (A2pm->A2pm) (middle of chain) -> Two linked disacharide tripeptide murein units (uncrosslinked, middle of chain) in the periplasm. Murein L,D-endopeptidase (murein3px3p) (periplasm), encoded by k141_111_118 or k141_38_147 or k141_79_12.
- Two linked disacharide tripeptide murein units (uncrosslinked, middle of chain) -> 2 N-Acetyl-D-glucosamine(anhydrous)N-Acetylmuramyl-tripeptide in the periplasm. Murein lytic transglycosylase (murein3p3p) (periplasm), encoded by k141_111_115 or k141_127_27 or k141_61_81.
- H2O + Two disacharide linked murein units, pentapeptide corsslinked tripeptide (A2pm->A2pm) (middle of chain) -> Two linked disacharide pentapeptide and tripeptide murein units (uncrosslinked, middle of chain) in the periplasm. Murein L,D-endopeptidase (murein5px3p) (periplasm), encoded by k141_111_118 or k141_38_147 or k141_79_12.
- Two linked disacharide tetrapeptide and tripeptide murein units (uncrosslinked, middle of chain) -> N-Acetyl-D-glucosamine(anhydrous)N-Acetylmuramyl-tripeptide + N-Acetyl-D-glucosamine(anhydrous)N-Acetylmuramyl-tetrapeptide in the periplasm. Murein lytic transglycosylase (murein4p3p) (periplasm), encoded by k141_111_115 or k141_127_27 or k141_61_81.

Genes: k141_18_36, k141_123_34, k141_33_216, k141_129_115, k141_97_18, k141_38_79, k141_112_39, k141_111_98, k141_15_41, k141_111_118, k141_115_73, k141_38_147, k141_79_12, k141_111_115, k141_127_27, k141_61_81, k141_57_27